One subsystem of AGORA2 Shigella flexneri 1485 80, a genome-scale metabolic model of Shigella flexneri 1485 80, version 2.01: 3 reactions and 5 genes.

reaction | equation | compartment | EC | gene rule | PMID
Superoxide Dismutase | 2 H+ + 2 superoxide -> Hydrogen peroxide + O2 | cytosol | 1.15.1.1 | SF148580_RS21000 or SF148580_RS10200 or SF148580_RS10140 | -
hydrogen peroxide reductase (thioredoxin) | Hydrogen peroxide + Reduced thioredoxin -> 2 H2O + Oxidized thioredoxin | cytosol | 1.11.1.7 | SF148580_RS21730 | -
Hydrogen-Peroxide:Hydrogen-Peroxide Oxidoreductase Ec:1.11.1.6 | 2 Hydrogen peroxide -> 2 H2O + O2 | cytosol | 1.11.1.6 | SF148580_RS20780 | -

Subsystem: ROS detoxification